# Cardiolipin Biosynthesis CL(10:0/12:0/13:0/13:0) (SMP0176463, PW178155)

Organism: Homo sapiens
Category: Metabolite Pathway / Metabolic

## Description
Cardiolipin (CL) is an important component of the inner mitochondrial membrane where it constitutes about 20% of the total lipid composition. It is essential for the optimal function of numerous enzymes that are involved in mitochondrial energy metabolism (Wikipedia). Cardiolipin biosynthesis occurs mainly in the mitochondria, but there also exists an alternative synthesis route for CDP-diacylglycerol that takes place in the endoplasmic reticulum. This second route may supplement this pathway. All membrane-localized enzymes are coloured dark green in the image. First, dihydroxyacetone phosphate (or glycerone phosphate) from glycolysis is used by the cytosolic enzyme glycerol-3-phosphate dehydrogenase [NAD(+)] to synthesize sn-glycerol 3-phosphate. Second, the mitochondrial outer membrane enzyme glycerol-3-phosphate acyltransferase esterifies an acyl-group to the sn-1 position of sn-glycerol 3-phosphate to form 1-acyl-sn-glycerol 3-phosphate (lysophosphatidic acid or LPA). Third, the enzyme 1-acyl-sn-glycerol-3-phosphate acyltransferase converts LPA into phosphatidic acid (PA or 1,2-diacyl-sn-glycerol 3-phosphate) by esterifying an acyl-group to the sn-2 position of the glycerol backbone. PA is then transferred to the inner mitochondrial membrane to continue cardiolipin synthesis. Fourth, magnesium-dependent phosphatidate cytidylyltransferase catalyzes the conversion of PA into CDP-diacylglycerol. Fifth, CDP-diacylglycerol--glycerol-3-phosphate 3-phosphatidyltransferase synthesizes phosphatidylglycerophosphate (PGP). Sixth, phosphatidylglycerophosphatase and protein-tyrosine phosphatase dephosphorylates PGP to form phosphatidylglycerol (PG). Last, cardiolipin synthase catalyzes the synthesis of cardiolipin by transferring a phosphatidyl group from a second CDP-diacylglycerol to PG. It requires a divalent metal cation cofactor.

## Reactions among these elements
1. Dihydroxyacetone phosphate + NADH => Glycerol 3-phosphate + NAD; catalysed by Glycerol-3-phosphate dehydrogenase [NAD(+)], cytoplasmic (GPD1)
2. Decanoyl-CoA + Glycerol 3-phosphate => Coenzyme A + LysoPA(10:0/0:0); catalysed by Glycerol-3-phosphate acyltransferase (GPAM), glycerol-3-phosphate acyltransferase
3. LysoPA(10:0/0:0) + Lauroyl-CoA => Coenzyme A + PA(10:0/12:0); catalysed by 1-Acyl-sn-glycerol-3-phosphate acyltransferase epsilon

## Proteins
Glycerol-3-phosphate dehydrogenase [NAD(+)], cytoplasmic (GPD1, P21695); 1-Acyl-sn-glycerol-3-phosphate acyltransferase epsilon (AGPAT5, Q9NUQ2); Phosphatidate cytidylyltransferase 2 (CDS2, O95674); CDP-diacylglycerol--glycerol-3-phosphate 3-phosphatidyltransferase, mitochondrial (PGS1, Q32NB8); Phosphatidylglycerophosphatase and protein-tyrosine phosphatase 1 (PTPMT1, Q8WUK0); Cardiolipin synthase (CRLS1, Q9UJA2); Glycerol-3-phosphate acyltransferase

## Genes in the diagram
GPAM

## Metabolites
CDP-DG(10:0/12:0); Coenzyme A; Cytidine monophosphate; Cytidine triphosphate; Decanoyl-CoA; Dihydroxyacetone phosphate; Glycerol 3-phosphate; Hydrogen Ion; Lauroyl-CoA; LysoPA(10:0/0:0); NAD; NADH; PA(10:0/12:0); PG(16:0/16:0); PGP(10:0/12:0); Phosphate; Pyrophosphate; Water

## References
PMID 16678169, PMID 21173190, PMID 22409430, PMID 18238778, PMID 16460752, PMID 24549054, PMID 7772607, PMID 14702039, PMID 17974005